Lactobacillus rhamnosus strain 870_LRHA (Tjmoutinho/Lactobacillus): Primary bile acid biosynthesis
Organism: Lacticaseibacillus rhamnosus
6 reactions and 2 genes.
The model file names no subsystems; reactions are grouped by the subsystem or pathway that their identifiers have in BiGG, VMH, KEGG or MetaCyc, so a group may be only a fragment of its pathway.

1. chenodeoxycholoyltaurine amidohydrolase (rxn02796_c), EC 3.5.1.24, 3.5.1.74
   H2O + Taurochenodeoxycholate <-> Taurine + Chenodiol  (cytosol)
   Genes: 47715__SBML_DOTlSBML_DOT__peg_._1271

2. Taurocholate amidohydrolase (rxn02015_c), EC 3.5.1.24
   H2O + Taurocholate <-> Taurine + Cholate  (cytosol)
   Genes: 47715__SBML_DOTlSBML_DOT__peg_._1271

3. Glycocholate amidohydrolase (rxn04068_c), EC 3.5.1.24
   H2O + Glycocholate <-> Glycine + Cholate  (cytosol)
   Genes: 47715__SBML_DOTlSBML_DOT__peg_._1271

4. Glycochenodeoxycholate amidohydrolase (rxn02795_c), EC 3.5.1.24
   H2O + Glycochenodeoxycholate <-> Glycine + Chenodiol  (cytosol)
   Genes: 47715__SBML_DOTlSBML_DOT__peg_._1271

5. 3alpha,7alpha,12alpha-trihydroxy-5beta-cholanoyl-CoA:propanoyl-CoA C-acyltransferase (rxn02639_c), EC 2.3.1.176
   Propionyl-CoA + Choloyl-CoA <-> CoA + 3alpha,7alpha,12alpha-Trihydroxy-5beta-24-oxocholestanoyl-CoA  (cytosol)
   Genes: 47715__SBML_DOTlSBML_DOT__peg_._1320

6. Propanoyl-CoA:acetyl-CoA C-acyltransferase (rxn14138_c), EC 2.3.1.176
   Propionyl-CoA + Chenodeoxycholoyl-CoA <-> CoA + 3alpha,7alpha-Dihydroxy-5beta-24-oxocholestanoyl-CoA  (cytosol)
   Genes: 47715__SBML_DOTlSBML_DOT__peg_._1320

Genes: 47715__SBML_DOTlSBML_DOT__peg_._1271, 47715__SBML_DOTlSBML_DOT__peg_._1320